One subsystem of Gut microbiome atlas model msp_0501, a genome-scale metabolic model of Megasphaera elsdenii (metagenomic species pangenome msp_0501): 16 reactions.
The model file names no subsystems; reactions are grouped by the subsystem or pathway that their identifiers have in BiGG, VMH, KEGG or MetaCyc, so a group may be only a fragment of its pathway.

- 2 NAD + CoA + Mevalonic acid ⇌ 2 NADH + 2 H+ + HMG-CoA in the cytosol. (R)-Mevalonate:NAD+ oxidoreductase (CoA-acetylating) (EC 1.1.1.88), no gene assigned.
- ATP + 5-phosphomevalonate ⇌ ADP + 5-diphosphomevalonate in the cytosol. ATP:(R)-5-phosphomevalonate phosphotransferase (EC 2.7.4.2), no gene assigned.
- ATP + 5-diphosphomevalonate → ADP + Phosphate + CO2 + Isopentenyldiphosphate in the cytosol. ATP:(R)-5-diphosphomevalonate carboxy-lyase (dehydrating) (EC 4.1.1.33), no gene assigned.
- Isopentenyldiphosphate ⇌ DMAPP in the cytosol. Isopentenyl-diphosphate delta3-delta2-isomerase (EC 5.3.3.2), no gene assigned.
- Isopentenyldiphosphate + DMAPP → PPi + Geranyldiphosphate in the cytosol. Dimethylallyl-diphosphate:isopentenyl-diphosphate (EC 2.5.1.1, 2.5.1.10, 2.5.1.29), no gene assigned.
- Isopentenyldiphosphate + Geranyldiphosphate → PPi + Farnesyldiphosphate in the cytosol. Geranyl-diphosphate:isopentenyl-diphosphate geranyltrans-transferase (EC 2.5.1.1, 2.5.1.10, 2.5.1.29), no gene assigned.
- Isopentenyldiphosphate + Farnesyldiphosphate → PPi + Geranylgeranyl diphosphate in the cytosol. trans,trans-Farnesyl-diphosphate:isopentenyl-diphosphate (EC 2.5.1.29), no gene assigned.
- 7 Isopentenyldiphosphate + Farnesyldiphosphate → 7 PPi + all trans Decaprenyl diphosphate in the cytosol. decaprenyl synthase (EC 2.5.1.91), no gene assigned.
- 7 Isopentenyldiphosphate + trans,trans,cis-Geranylgeranyl diphosphate → 7 PPi + Bactoprenyl diphosphate in the cytosol. di-trans,poly-cis-Decaprenyl-diphosphate:isopentenyl-diphosphate (EC 2.5.1.31), no gene assigned.
- CTP + 2-C-methyl-D-erythritol4-phosphate ⇌ PPi + 4--cytidine5-diphospho-2-C-methyl-D-erythritol in the cytosol. CTP: 2-C-Methyl-D-erythritol 4-phosphate cytidylyltransferase (EC 2.7.7.60), no gene assigned.
- ATP + 4--cytidine5-diphospho-2-C-methyl-D-erythritol ⇌ ADP + 2-phospho-4--cytidine5-diphospho-2-C-methyl-D-erythritol in the cytosol. ATP: 4-(Cytidine 5'-diphospho)-2-C-methyl-D-erythritol (EC 2.7.1.148), no gene assigned.
- CMP + 2-C-methyl-D-erythritol2-4-cyclodiphosphate → 2-phospho-4--cytidine5-diphospho-2-C-methyl-D-erythritol in the cytosol. 2-Phospho-4-(cytidine 5'-diphospho)-2-C-methyl-D-erythritol (EC 4.6.1.12), no gene assigned.
- NADP + 2-C-methyl-D-erythritol4-phosphate ⇌ NADPH + H+ + 1-deoxy-D-xylulose5-phosphate in the cytosol. 1-Deoxy-D-xylulose-5-phosphate isomeroreductase (EC 1.1.1.267), no gene assigned.
- 2-C-methyl-D-erythritol2-4-cyclodiphosphate + 2 Reducedferredoxin ⇌ H2O + 1-Hydroxy-2-methyl-2-butenyl 4-diphosphate + 2 Oxidizedferredoxin in the cytosol. (E)-4-hydroxy-3-methylbut-2-en-1-yl-diphosphate:oxidized ferredoxinoxidoreductase (hydrating) (EC 1.17.7.1), no gene assigned.
- NADPH + H+ + 1-Hydroxy-2-methyl-2-butenyl 4-diphosphate → H2O + NADP + Isopentenyldiphosphate in the cytosol. isopentenyl-diphosphate:NAD(P)+ oxidoreductase (EC 1.17.1.2), no gene assigned.
- NADH + H+ + 1-Hydroxy-2-methyl-2-butenyl 4-diphosphate → H2O + NAD + DMAPP in the cytosol. 1-hydroxy-2-methyl-2-(E)-butenyl 4-diphosphate reductase (dmpp) (EC 1.17.1.2), no gene assigned.

Subsystem: Terpenoid backbone biosynthesis